Pathway: 2-Oxocarboxylic acid metabolism - Nocardioides sp. Arc9.136
KEGG pathway nocr01210
Organism: Nocardioides sp. Arc9.136 (Prokaryotes > Bacteria > Actinomycetota > Nocardioides)
The steps and any description are KEGG's general ones. This genome's genes are matched to them by orthology.
Only part of this genome's gene assignments is listed here.
Class: Pathway map

## Valine/isoleucine biosynthesis, pyruvate => valine / 2-oxobutanoate => isoleucine (module M00019, complete in this genome)
1. Pyruvate => (S)-2-Acetolactate. (S)-2-Acetolactate + CO2 <=> 2 Pyruvate (R00226, EC 2.2.1.6). Catalysed by acetolactate synthase I/II/III large subunit: OSR43_06810; acetolactate synthase I/III small subunit: ilvN (OSR43_06815).
2. (S)-2-Acetolactate <=> 3-Hydroxy-3-methyl-2-oxobutanoic acid (R05071, EC 1.1.1.86). Catalysed by ketol-acid reductoisomerase: ilvC (OSR43_06820).
3. 3-Hydroxy-3-methyl-2-oxobutanoic acid => (R)-2,3-Dihydroxy-3-methylbutanoate. (R)-2,3-Dihydroxy-3-methylbutanoate + NADP+ <=> 3-Hydroxy-3-methyl-2-oxobutanoic acid + NADPH + H+ (R04440, EC 1.1.1.86). Catalysed by ketol-acid reductoisomerase: ilvC.
Alternative to steps 2-3: (S)-2-Acetolactate => (R)-2,3-Dihydroxy-3-methylbutanoate. (R)-2,3-Dihydroxy-3-methylbutanoate + NADP+ <=> (S)-2-Acetolactate + NADPH + H+ (R04439, EC 1.1.1.86). Catalysed by ketol-acid reductoisomerase: ilvC.
4. (R)-2,3-Dihydroxy-3-methylbutanoate => 3-Methyl-2-oxobutanoic acid. (R)-2,3-Dihydroxy-3-methylbutanoate <=> 3-Methyl-2-oxobutanoic acid + H2O (R04441, EC 4.2.1.9). Catalysed by dihydroxy-acid dehydratase: ilvD (OSR43_06790).
5. 3-Methyl-2-oxobutanoic acid <=> L-Valine. L-Valine + 2-Oxoglutarate <=> 3-Methyl-2-oxobutanoic acid + L-Glutamate (R01214, EC 2.6.1.42). Catalysed by branched-chain amino acid aminotransferase: OSR43_06905, OSR43_12505.
6. New starting compound: 2-Oxobutanoate => (S)-2-Aceto-2-hydroxybutanoate. Pyruvate + 2-Oxobutanoate <=> (S)-2-Aceto-2-hydroxybutanoate + CO2 (R08648, EC 2.2.1.6). Catalysed by acetolactate synthase I/II/III large subunit: OSR43_06810; acetolactate synthase I/III small subunit: ilvN.
7. (S)-2-Aceto-2-hydroxybutanoate <=> (R)-3-Hydroxy-3-methyl-2-oxopentanoate (R05069, EC 1.1.1.86). Catalysed by ketol-acid reductoisomerase: ilvC.
8. (R)-3-Hydroxy-3-methyl-2-oxopentanoate => (R)-2,3-Dihydroxy-3-methylpentanoate. (R)-2,3-Dihydroxy-3-methylpentanoate + NADP+ <=> (R)-3-Hydroxy-3-methyl-2-oxopentanoate + NADPH + H+ (R05068, EC 1.1.1.86). Catalysed by ketol-acid reductoisomerase: ilvC.
9. (R)-2,3-Dihydroxy-3-methylpentanoate => (S)-3-Methyl-2-oxopentanoic acid. (R)-2,3-Dihydroxy-3-methylpentanoate <=> (S)-3-Methyl-2-oxopentanoic acid + H2O (R05070, EC 4.2.1.9). Catalysed by dihydroxy-acid dehydratase: ilvD.
10. (S)-3-Methyl-2-oxopentanoic acid <=> L-Isoleucine. L-Isoleucine + 2-Oxoglutarate <=> (S)-3-Methyl-2-oxopentanoic acid + L-Glutamate (R02199, EC 2.6.1.42). Catalysed by branched-chain amino acid aminotransferase: OSR43_06905, OSR43_12505.

## Citrate cycle, first carbon oxidation, oxaloacetate => 2-oxoglutarate (module M00010, complete in this genome)
1. Oxaloacetate + Acetyl-CoA => Citrate. Citrate + CoA <=> Acetyl-CoA + H2O + Oxaloacetate (R00351, EC 2.3.3.1). Catalysed by citrate synthase: OSR43_03525, OSR43_17565.
2. Citrate => Isocitrate. Citrate <=> cis-Aconitate + H2O (R01325, EC 4.2.1.3). Catalysed by aconitate hydratase A / 2-methylisocitrate dehydratase: OSR43_08875. Then: Isocitrate <=> cis-Aconitate + H2O (R01900, EC 4.2.1.3). Catalysed by aconitate hydratase A / 2-methylisocitrate dehydratase: OSR43_08875. Alternatively: Citrate <=> Isocitrate (R01324, EC 4.2.1.3). Catalysed by aconitate hydratase A / 2-methylisocitrate dehydratase: OSR43_08875.
3. Isocitrate => 2-Oxoglutarate. Reaction R01899 then R00268 or R00267 or R00709.

## Leucine biosynthesis, 2-oxoisovalerate => 2-oxoisocaproate (module M00432, complete in this genome)
1. 3-Methyl-2-oxobutanoic acid + Acetyl-CoA => alpha-Isopropylmalate. alpha-Isopropylmalate + CoA <=> Acetyl-CoA + 3-Methyl-2-oxobutanoic acid + H2O (R01213, EC 2.3.3.13). Catalysed by 2-isopropylmalate synthase: cimA (OSR43_06940), leuA (OSR43_14370).
2. alpha-Isopropylmalate => (2R,3S)-3-Isopropylmalate. alpha-Isopropylmalate <=> 2-Isopropylmaleate + H2O (R03968, EC 4.2.1.33). Catalysed by 3-isopropylmalate/(R)-2-methylmalate dehydratase large subunit: leuC (OSR43_07110); 3-isopropylmalate/(R)-2-methylmalate dehydratase small subunit: leuD (OSR43_07115). Then: (2R,3S)-3-Isopropylmalate <=> 2-Isopropylmaleate + H2O (R04001, EC 4.2.1.33). Catalysed by 3-isopropylmalate/(R)-2-methylmalate dehydratase large subunit: leuC; 3-isopropylmalate/(R)-2-methylmalate dehydratase small subunit: leuD.
3. (2R,3S)-3-Isopropylmalate => 4-Methyl-2-oxopentanoate. (2R,3S)-3-Isopropylmalate + NAD+ <=> (2S)-2-Isopropyl-3-oxosuccinate + NADH + H+ (R04426, EC 1.1.1.85). Catalysed by 3-isopropylmalate dehydrogenase: OSR43_06900. Then: 4-Methyl-2-oxopentanoate + CO2 <=> (2S)-2-Isopropyl-3-oxosuccinate (R01652). Non-enzymatic.

## Isoleucine biosynthesis, pyruvate => 2-oxobutanoate (module M00535, partly present)
1. Pyruvate => (R)-2-Methylmalate. Reaction R07399.
2. (R)-2-Methylmalate => 2-Methylmaleate. (R)-2-Methylmalate <=> 2-Methylmaleate + H2O (R03896, EC 4.2.1.35). Catalysed by 3-isopropylmalate/(R)-2-methylmalate dehydratase large subunit: leuC; 3-isopropylmalate/(R)-2-methylmalate dehydratase small subunit: leuD.
3. 2-Methylmaleate => D-erythro-3-Methylmalate. 2-Methylmaleate + H2O <=> D-erythro-3-Methylmalate (R03898, EC 4.2.1.35). Catalysed by 3-isopropylmalate/(R)-2-methylmalate dehydratase large subunit: leuC; 3-isopropylmalate/(R)-2-methylmalate dehydratase small subunit: leuD.
4. D-erythro-3-Methylmalate => 2-Oxobutanoate. 2-Oxobutanoate + CO2 + NADH + H+ <=> D-erythro-3-Methylmalate + NAD+ (R00994, EC 1.1.1.85). Catalysed by 3-isopropylmalate dehydrogenase: OSR43_06900.

## Further reactions
N-Acetyl-L-glutamate => N-Acetyl-L-glutamate 5-phosphate. ATP + N-Acetyl-L-glutamate <=> ADP + N-Acetyl-L-glutamate 5-phosphate (R02649, EC 2.7.2.8). Catalysed by acetylglutamate kinase: argB (OSR43_11825).
N-Acetyl-L-glutamate 5-phosphate => N-Acetyl-L-glutamate 5-semialdehyde. N-Acetyl-L-glutamate 5-semialdehyde + Orthophosphate + NADP+ <=> N-Acetyl-L-glutamate 5-phosphate + NADPH + H+ (R03443, EC 1.2.1.38). Catalysed by N-acetyl-gamma-glutamyl-phosphate reductase: argC (OSR43_11835).
L-Aspartate => 4-Phospho-L-aspartate. ATP + L-Aspartate <=> ADP + 4-Phospho-L-aspartate (R00480, EC 2.7.2.4). Catalysed by aspartate kinase: OSR43_01365.
4-Phospho-L-aspartate => L-Aspartate 4-semialdehyde. L-Aspartate 4-semialdehyde + Orthophosphate + NADP+ <=> 4-Phospho-L-aspartate + NADPH + H+ (R02291, EC 1.2.1.11). Catalysed by aspartate-semialdehyde dehydrogenase: OSR43_01370.
2-Oxoglutarate <=> L-Glutamate. L-Alanine + 2-Oxoglutarate <=> Pyruvate + L-Glutamate (R00258, EC 2.6.1.2). Catalysed by alanine-synthesizing transaminase: OSR43_21275.
Links 2-Oxoglutarate + L-Phenylalanine and L-Glutamate + Phenylpyruvate. L-Phenylalanine + 2-Oxoglutarate <=> Phenylpyruvate + L-Glutamate (R00694, EC 2.6.1.1). Catalysed by aspartate aminotransferase: OSR43_03300.
Links 2-Oxoglutarate + L-Tyrosine and L-Glutamate + 3-(4-Hydroxyphenyl)pyruvate. L-Tyrosine + 2-Oxoglutarate <=> 3-(4-Hydroxyphenyl)pyruvate + L-Glutamate (R00734, EC 2.6.1.1). Catalysed by aspartate aminotransferase: OSR43_03300.
2-Oxoglutarate => Succinyl-CoA. 2 Reduced ferredoxin + Succinyl-CoA + CO2 + 2 H+ <=> 2 Oxidized ferredoxin + 2-Oxoglutarate + CoA (R01197, EC 1.2.7.11, 1.2.7.3). Catalysed by 2-oxoglutarate/2-oxoacid ferredoxin oxidoreductase subunit beta: OSR43_03155.
2-Oxoglutarate => Succinyl-CoA. 2-Oxoglutarate + CoA + NAD+ <=> Succinyl-CoA + CO2 + NADH + H+ (R08549, EC 1.2.1.105). Catalysed by dihydrolipoyl dehydrogenase: lpdA (OSR43_13020), lpdA (OSR43_16750); multifunctional 2-oxoglutarate metabolism enzyme: OSR43_15085.
2-Oxoadipate => Glutaryl-CoA. 2-Oxoadipate + CoA + NAD+ <=> Glutaryl-CoA + CO2 + NADH + H+ (R01933, EC 1.2.1.-). Catalysed by dihydrolipoyl dehydrogenase: lpdA.
Pyruvate => Acetyl-CoA. Pyruvate + CoA + NAD+ <=> Acetyl-CoA + CO2 + NADH + H+ (R00209, EC 1.2.1.104). Catalysed by pyruvate dehydrogenase E1 component: aceE (OSR43_14130); dihydrolipoyl dehydrogenase: lpdA; pyruvate dehydrogenase E2 component (dihydrolipoyllysine-residue acetyltransferase): sucB (OSR43_05070), sucB (OSR43_13025).
Pyruvate => Acetyl-CoA. 2 Reduced ferredoxin + Acetyl-CoA + CO2 + 2 H+ <=> 2 Oxidized ferredoxin + Pyruvate + CoA (R01196, EC 1.2.7.11). Catalysed by 2-oxoglutarate/2-oxoacid ferredoxin oxidoreductase subunit beta: OSR43_03155.
3-Methyl-2-oxobutanoic acid => 2-Methylpropanoyl-CoA. 3-Methyl-2-oxobutanoic acid + CoA + NAD+ <=> 2-Methylpropanoyl-CoA + CO2 + NADH + H+ (R01210, EC 1.2.1.25). Catalysed by 2-oxoisovalerate dehydrogenase E1 component subunit alpha: pdhA (OSR43_20175); 2-oxoisovalerate dehydrogenase E1 component subunit beta: OSR43_20170; dihydrolipoyl dehydrogenase: lpdA; 2-oxoisovalerate dehydrogenase E2 component (dihydrolipoyl transacylase): OSR43_20165.
2-Oxobutanoate <=> (S)-2-Aminobutanoate. (S)-2-Aminobutanoate + 2-Oxoglutarate <=> 2-Oxobutanoate + L-Glutamate (R10991, EC 2.6.1.42). Catalysed by branched-chain amino acid aminotransferase: OSR43_06905, OSR43_12505.
(S)-3-Methyl-2-oxopentanoic acid => (S)-2-Methylbutanoyl-CoA. (S)-3-Methyl-2-oxopentanoic acid + CoA + NAD+ <=> (S)-2-Methylbutanoyl-CoA + CO2 + NADH + H+ (R03171, EC 1.2.1.25). Catalysed by 2-oxoisovalerate dehydrogenase E1 component subunit alpha: pdhA; 2-oxoisovalerate dehydrogenase E1 component subunit beta: OSR43_20170; dihydrolipoyl dehydrogenase: lpdA; 2-oxoisovalerate dehydrogenase E2 component (dihydrolipoyl transacylase): OSR43_20165.
Oxaloacetate <=> L-Aspartate. L-Aspartate + 2-Oxoglutarate <=> Oxaloacetate + L-Glutamate (R00355, EC 2.6.1.1). Catalysed by aspartate aminotransferase: OSR43_03300.
alpha-Isopropylmalate => (2R,3S)-3-Isopropylmalate. (2R,3S)-3-Isopropylmalate <=> alpha-Isopropylmalate (R10170, EC 4.2.1.33). Catalysed by 3-isopropylmalate/(R)-2-methylmalate dehydratase large subunit: leuC; 3-isopropylmalate/(R)-2-methylmalate dehydratase small subunit: leuD.
(2R,3S)-3-Isopropylmalate => 4-Methyl-2-oxopentanoate. (2R,3S)-3-Isopropylmalate + NAD+ <=> 4-Methyl-2-oxopentanoate + CO2 + NADH + H+ (R10052, EC 1.1.1.85). Catalysed by 3-isopropylmalate dehydrogenase: OSR43_06900.
4-Methyl-2-oxopentanoate <=> L-Leucine. L-Leucine + 2-Oxoglutarate <=> 4-Methyl-2-oxopentanoate + L-Glutamate (R01090, EC 2.6.1.42). Catalysed by branched-chain amino acid aminotransferase: OSR43_06905, OSR43_12505.
4-Methyl-2-oxopentanoate => 3-Methylbutanoyl-CoA. 4-Methyl-2-oxopentanoate + CoA + NAD+ <=> 3-Methylbutanoyl-CoA + CO2 + NADH + H+ (R01651, EC 1.2.1.25). Catalysed by 2-oxoisovalerate dehydrogenase E1 component subunit alpha: pdhA; 2-oxoisovalerate dehydrogenase E1 component subunit beta: OSR43_20170; dihydrolipoyl dehydrogenase: lpdA; 2-oxoisovalerate dehydrogenase E2 component (dihydrolipoyl transacylase): OSR43_20165.
2-(2'-Methylthio)ethylmalic acid <=> 3-(2'-Methylthio)ethylmalic acid (R08620, EC 4.2.1.170). Catalysed by 3-isopropylmalate/(R)-2-methylmalate dehydratase large subunit: leuC.
Links 2-Oxo-5-methylthiopentanoic acid and Homomethionine. 2-Oxo-5-methylthiopentanoic acid + L-Amino acid <=> Homomethionine + 2-Oxo acid (R08622, EC 2.6.1.-). Catalysed by branched-chain amino acid aminotransferase: OSR43_06905, OSR43_12505.
2-(3'-Methylthio)propylmalic acid <=> 3-(3'-Methylthio)propylmalic acid (R08624, EC 4.2.1.170). Catalysed by 3-isopropylmalate/(R)-2-methylmalate dehydratase large subunit: leuC.
Links 2-Oxo-6-methylthiohexanoic acid and Dihomomethionine. 2-Oxo-6-methylthiohexanoic acid + L-Amino acid <=> Dihomomethionine + 2-Oxo acid (R08626, EC 2.6.1.-). Catalysed by branched-chain amino acid aminotransferase: OSR43_06905, OSR43_12505.
2-(4'-Methylthio)butylmalic acid <=> 3-(4'-Methylthio)butylmalic acid (R08628, EC 4.2.1.170). Catalysed by 3-isopropylmalate/(R)-2-methylmalate dehydratase large subunit: leuC.
2-(5'-Methylthio)pentylmalic acid <=> 3-(5'-Methylthio)pentylmalic acid (R08634, EC 4.2.1.170). Catalysed by 3-isopropylmalate/(R)-2-methylmalate dehydratase large subunit: leuC.
2-(6'-Methylthio)hexylmalic acid <=> 3-(6'-Methylthio)hexylmalic acid (R08641, EC 4.2.1.170). Catalysed by 3-isopropylmalate/(R)-2-methylmalate dehydratase large subunit: leuC.
2-(7'-Methylthio)heptylmalic acid <=> 3-(7'-Methylthio)heptylmalic acid (R08645, EC 4.2.1.170). Catalysed by 3-isopropylmalate/(R)-2-methylmalate dehydratase large subunit: leuC.

## Modules complete in this genome
Valine/isoleucine biosynthesis, pyruvate => valine / 2-oxobutanoate => isoleucine (M00019)
Ornithine biosynthesis, glutamate => ornithine (M00028)
Citrate cycle, first carbon oxidation, oxaloacetate => 2-oxoglutarate (M00010)
Citrate cycle, second carbon oxidation, 2-oxoglutarate => oxaloacetate (M00011)
Leucine biosynthesis, 2-oxoisovalerate => 2-oxoisocaproate (M00432)
Pyruvate oxidation, pyruvate => acetyl-CoA (M00307)
